AGORA2 Prevotella baroniae DSM 16972 JCM 13447: Pyrimidine synthesis
Organism: Prevotella baroniae DSM 16972 JCM 13447
12 reactions and 17 genes.
Reactions are grouped by the subsystem they have in other AGORA2 strains.

reaction | equation | compartment | EC | gene rule | PMID
CBPS: Carbamoyl-Phosphate Synthase (Glutamine-Hydrolysing) | 2 ATP + L-glutamine + Water + Bicarbonate → 2 ADP + Carbamoyl phosphate + L-glutamate + 2 proton + hydrogenphosphate | cytoplasm | 6.3.5.5 | K334_RS0108930 and K334_RS0108935 | -
ASPCT: aspartate carbamoyltransferase | L-aspartate + Carbamoyl phosphate → N-Carbamoyl-L-aspartate + proton + hydrogenphosphate | cytoplasm | 2.1.3.2 | K334_RS0100280 or K334_RS0100285 | -
DHORTS: Dihydroorotase | (S)-dihydroorotate + Water ⇌ N-Carbamoyl-L-aspartate + proton | cytoplasm | 3.5.2.3 | K334_RS0101300 | -
CTPS2: CTP Synthase (Glutamine) | ATP + L-glutamine + Water + UTP → ADP + CTP + L-glutamate + 2 proton + hydrogenphosphate | cytoplasm | 6.3.4.2 | K334_RS0100055 | -
DHORD2: dihydoorotic acid dehydrogenase (quinone8) | (S)-dihydroorotate + Ubiquinone-8 → Orotate + Ubiquinol-8 | cytoplasm | 1.3.5.2 | K334_RS0108550 and K334_RS0108545 | -
OROTPT: Orotidine-5-phosphate pyrophosphate phosphoribosyltransferase | Orotate + 5-Phospho-alpha-D-ribose 1-diphosphate → Orotidine 5-phosphate + Diphosphate | cytoplasm | 2.4.2.10 | K334_RS0103030 | -
OMPDC: Orotidine-5-Phosphate Decarboxylase | proton + Orotidine 5-phosphate → Carbon dioxide + UMP | cytoplasm | 4.1.1.23 | K334_RS0103580 | -
DHORD5: dihydroorotic acid (menaquinone-8) | (S)-dihydroorotate + Menaquinone 8 → Menaquinol 8 + Orotate | cytoplasm | 1.3.5.2 | K334_RS0108550 and K334_RS0108545 | -
URIK1: Uridine Kinase (ATP:Uridine) | ATP + Uridine → ADP + proton + UMP | cytoplasm | 2.7.1.213, 2.7.1.48 | K334_RS0107775 or K334_RS0106085 | -
URIK2: uridine kinase (GTP:Uridine) | GTP + Uridine → GDP + proton + UMP | cytoplasm | 2.7.1.48 | K334_RS0106085 or K334_RS0107775 | -
URIK3: uridine kinase (ITP:Uridine) | ITP(3-) + Uridine → proton + IDP(3-) + UMP | cytoplasm | 2.7.1.48 | K334_RS0107775 or K334_RS0106085 | -
YUMPS: yUMP synthetase | alpha-D-Ribose 5-phosphate + uracil ⇌ Water + Pseudouridine 5-phosphate | cytoplasm | 4.2.1.70 | (K334_RS0104380 and K334_RS0103385) or (K334_RS0102005 and unknown genes and K334_RS0111330 and K334_RS0106930) | -